One subsystem of Mada85 (Talon-Jost/SynCom), a genome-scale metabolic model of an organism or community that the file does not name: 9 reactions and 2 genes.

- H+ + NADH + Menaquinone 7 => NAD + mql7 in the cytosol. quinone reductase (EC 7.1.1.2, 1.6.5.3), encoded by gnl_DSMZ_unitig_0_quiver_consensus_2405887_2404514 or gnl_DSMZ_unitig_0_quiver_consensus_3115298_3113712.
- H+ + NADH + Chinone => NAD + Quinol in the cytosol. NADH:quinone oxidoreductase (EC 1.6.5.2), encoded by gnl_DSMZ_unitig_0_quiver_consensus_2405887_2404514.
- H+ + NADH + 2-Demethylmenaquinone 8 => NAD + 2-Demethylmenaquinol 8 in the cytosol. quinone reductase (EC 7.1.1.2, 1.6.5.3), encoded by gnl_DSMZ_unitig_0_quiver_consensus_2405887_2404514 or gnl_DSMZ_unitig_0_quiver_consensus_3115298_3113712.
- H+ + NADPH + Ubiquinone-8 => NADP + Ubiquinol-8 in the cytosol. quinone reductase (EC 1.6.5.2), encoded by gnl_DSMZ_unitig_0_quiver_consensus_2405887_2404514.
- H+ + NADPH + 2-Demethylmenaquinone 8 => NADP + 2-Demethylmenaquinol 8 in the cytosol. quinone reductase (EC 1.6.5.2), encoded by gnl_DSMZ_unitig_0_quiver_consensus_2405887_2404514.
- H+ + NADPH + Menaquinone6 => NADP + Menaquinol6 in the cytosol. quinone reductase (EC 1.6.5.2), encoded by gnl_DSMZ_unitig_0_quiver_consensus_2405887_2404514.
- H+ + NADPH + 2-demethylmenaquinone-6 => NADP + 2-[(2E,6E,10E,14E,18E)-3,7,11,15,19,23-hexamethyltetracosa-2,6,10,14,18,22-hexaen-1-yl]naphthalene-1,4-diol in the cytosol. quinone reductase (EC 1.6.5.2), encoded by gnl_DSMZ_unitig_0_quiver_consensus_2405887_2404514.
- H+ + NADH + 2-demethylmenaquinone-6 => NAD + 2-[(2E,6E,10E,14E,18E)-3,7,11,15,19,23-hexamethyltetracosa-2,6,10,14,18,22-hexaen-1-yl]naphthalene-1,4-diol in the cytosol. quinone reductase (EC 1.6.5.2), encoded by gnl_DSMZ_unitig_0_quiver_consensus_2405887_2404514.
- H+ + NADH + Menaquinone6 => NAD + Menaquinol6 in the cytosol. quinone reductase (EC 1.6.5.2), encoded by gnl_DSMZ_unitig_0_quiver_consensus_2405887_2404514.

Subsystem: vitamin K-epoxide cycle